One subsystem of EMBL GEMs Mogibacterium timidum ATCC 33093, a genome-scale metabolic model of Mogibacterium timidum ATCC 33093: 3 reactions and 4 genes.
The model file names no subsystems; reactions are grouped by the subsystem or pathway that their identifiers have in BiGG, VMH, KEGG or MetaCyc, so a group may be only a fragment of its pathway.

- H2O + Two linked disacharide pentapeptide and tripeptide murein units (uncrosslinked, middle of chain) → D-Alanine + Two linked disacharide tetrapeptide and tripeptide murein units (uncrosslinked, middle of chain) in the periplasm. Murein D,D-carboxypeptidase (murein5p3p) (periplasm) (EC 3.4.16.4), encoded by HMPREF0581_RS01240 [WP_036379639_1].
- 2 Undecaprenyl-diphospho-N-acetylmuramoyl-(N-acetylglucosamine)-L-ala-D-glu-meso-2,6-diaminopimeloyl-D-ala-D-ala [cytosol] → 2 H+ [cytosol] + 2 Undecaprenyl diphosphate [cytosol] + Two linked disacharide pentapeptide murein units (uncrosslinked, middle of chain) [periplasm]. Murein polymerizing transglycosylase, encoded by HMPREF0581_RS03785 [WP_009643148_1] or WP_084645358.1.
- Two linked disacharide pentapeptide murein units (uncrosslinked, middle of chain) → D-Alanyl-D-alanine + Two disacharide linked murein units, pentapeptide corsslinked tripeptide (A2pm->A2pm) (middle of chain) in the periplasm. Murein crosslinking transpeptidase 1B:(A2pm->A2pm) (periplasm), encoded by HMPREF0581_RS07705 [WP_036382051_1].

Genes: HMPREF0581_RS07705, HMPREF0581_RS01240, HMPREF0581_RS03785, WP_084645358.1

Subsystem: Murein Biosynthesis